Escherichia coli str. K-12 substr. MG1655 (brsynth/rpExtractSink): metacyc:pyruvate fermentation to isobutanol (engineered)
Organism: Escherichia coli K-12
3 reactions and 6 genes.
The model file names no subsystems; reactions are grouped by the subsystem or pathway that their identifiers have in BiGG, VMH, KEGG or MetaCyc, so a group may be only a fragment of its pathway.

1. R5B09D07F, EC 4.2.1.9
   (2R)-2,3-dihydroxy-3-methylbutanoate → H2O + 3-methyl-2-oxobutanoate  (cytoplasm)
   Genes: ILVD_ECOLI

2. R6F8DFDA3, EC 2.2.1.6
   H(+) + 2 pyruvate → (2S)-2-acetolactate + CO2  (cytoplasm)
   Genes: (ILVB_ECOLI and ILVN_ECOLI) or (ILVH_ECOLI and ILVI_ECOLI)

3. RE8ED7388, EC 1.1.1.383, 1.1.1.86
   (2R)-2,3-dihydroxy-3-methylbutanoate + NADP(+) ⇌ H(+) + (2S)-2-acetolactate + NADPH  (cytoplasm)
   Genes: ILVC_ECOLI